Lysine biosynthesis in Lactobacillus taiwanensis
Subsystem of Lactobacillus taiwanensis strain 103n (Tjmoutinho/Lactobacillus), a genome-scale metabolic model of Lactobacillus taiwanensis. It holds 7 reactions and 4 genes.
The model file names no subsystems; reactions are grouped by the subsystem or pathway that their identifiers have in BiGG, VMH, KEGG or MetaCyc, so a group may be only a fragment of its pathway.

reaction | equation | compartment | EC | gene rule | PMID
rxn01972_c: N6-Acetyl-LL-2,6-diaminoheptanedioate amidohydrolase | H2O + N-acetyl-LL-2,6-diaminopimelate ⇌ Acetate + LL-2,6-Diaminopimelate | cytosol | 3.5.1.47 | 508451_._24_._peg_._1289 | -
rxn01974_c: LL-2,6-Diaminoheptanedioate 2-epimerase | LL-2,6-Diaminopimelate ⇌ meso-2,6-Diaminopimelate | cytosol | 5.1.1.7 | 508451_._24_._peg_._1293 | -
rxn00313_c: meso-2,6-diaminoheptanedioate carboxy-lyase (L-lysine-forming) | H+ + meso-2,6-Diaminopimelate → CO2 + L-Lysine | cytosol | 4.1.1.20 | 508451_._24_._peg_._1291 | -
rxn02011_c: UDP-N-acetylmuramoyl-L-alanyl-D-glutamate:(L)-meso-2,6-diaminoheptanedioate gamma-ligase (ADP-forming) | ATP + meso-2,6-Diaminopimelate + UDP-N-acetylmuramoyl-L-alanyl-D-glutamate → ADP + Phosphate + H+ + UDP-N-acetylmuramoyl-L-alanyl-D-gamma-glutamyl-meso-2-6-diaminopimelate | cytosol | 6.3.2.13 | - | -
rxn03164_c: UDP-N-acetylmuramoyl-L-alanyl-D-glutamyl-meso-2,6-diaminoheptanedioate:D-alanyl-D-alanine ligase(ADP-forming) | ATP + Ala-Ala + UDP-N-acetylmuramoyl-L-alanyl-D-gamma-glutamyl-meso-2-6-diaminopimelate → ADP + Phosphate + H+ + UDP-N-acetylmuramoyl-L-alanyl-D-glutamyl-6-carboxy-L-lysyl-D-alanyl- D-alanine | cytosol | 6.3.2.10, 6.3.2.15 | - | -
rxn03012_c: rxn03012 | L-2-Amino-6-oxopimelate → H2O + H+ + tetrahydrodipicolinate | cytosol | 3.5.99.- | - | -
rxn03030_c: Acetyl-CoA:L-2,3,4,5-tetrahydrodipicolinate N2-acetyltransferase | H2O + Acetyl-CoA + tetrahydrodipicolinate ⇌ CoA + L-2-Acetamido-6-oxopimelate | cytosol | 2.3.1.89 | 508451_._24_._peg_._1290 | -

Genes: 508451_._24_._peg_._1290, 508451_._24_._peg_._1293, 508451_._24_._peg_._1289, 508451_._24_._peg_._1291